One subsystem of iMS837_modified (MSBIDynamics/SE7942_beta_hydroxyaspartate_GEM), a genome-scale metabolic model of Synechococcus elongatus PCC 7942 = FACHB-805: 3 reactions and 4 genes.
The model file names no subsystems; reactions are grouped by the subsystem or pathway that their identifiers have in BiGG, VMH, KEGG or MetaCyc, so a group may be only a fragment of its pathway.

- H+ + NADPH + Thioredoxin disulfide → NADP+ + Thioredoxin in the cytosol. Thioredoxin reductase (NADPH) (EC 1.6.4.5, 1.8.1.9), encoded by Synpcc7942_0623.
- NAD+ + NADPH ⇌ NADH + NADP+ in the cytosol. NAD transhydrogenase (EC 1.6.1.1, 1.6.1.2, 1.6.1.3), encoded by Synpcc7942_1610 and Synpcc7942_1611 and Synpcc7942_1612.
- Ubiquinol-8 + Fumarate → Ubiquinone-8 + Succinate in the cytosol. Succinate dehydrogenase (irreversible), no gene assigned.

Subsystem: Oxidative Phosphorylation